Staphylococcus_intermedius_ATCC_27335 (opencobra/cobratoolbox): Nucleotide interconversion
Organism: Staphylococcus intermedius
57 reactions and 30 genes.

1. deoxycytidine kinase
   ATP + Deoxycytidine <=> H+ + ADP + dCMP  (cytosol)

2. cytidylate kinase (dCMP), EC 2.7.4.13, 2.7.4.14, 2.7.4.25
   ATP + dCMP <=> ADP + dCDP  (cytosol)
   Genes: g.31991.CDS.1524

3. nucleoside-diphosphate kinase (ATP:dCDP), EC 2.7.4.6
   ATP + dCDP <=> ADP + dCTP  (cytosol)
   Genes: g.31991.CDS.835

4. adenylate kinase, EC 2.7.4.3
   ATP + AMP <=> 2 ADP  (cytosol)
   Genes: g.31991.CDS.1397

5. adenylate cyclase, EC 4.6.1.1
   ATP => Diphosphate + 3',5'-cyclic AMP(1-)  (cytosol)
   Genes: g.31991.CDS.1030 or g.31991.CDS.1030

6. ADPribose diphosphatase, EC 3.6.1.13
   H2O + ADPribose => 2 H+ + AMP + alpha-D-Ribose 5-phosphate  (cytosol)
   Genes: g.31991.CDS.180 or g.31991.CDS.956

7. 3',5'-bisphosphate nucleotidase, EC 3.1.3.7, 3.1.3.97
   H2O + adenosine 3',5'-bismonophosphate(4-) => phosphate + AMP  (cytosol)
   Genes: unknown gene

8. ATPcytidine 5-phosphotransferase, EC 2.7.1.213, 2.7.1.48
   ATP + Cytidine => H+ + ADP + CMP  (cytosol)
   Genes: g.31991.CDS.1738

9. cytidine kinase (GTP), EC 2.7.1.213, 2.7.1.48
   GTP + Cytidine => H+ + GDP + CMP  (cytosol)
   Genes: g.31991.CDS.1738

10. cytidylate kinase (CMP), EC 2.7.4.14, 2.7.4.25
   ATP + CMP <=> ADP + CDP  (cytosol)
   Genes: g.31991.CDS.1524

11. nucleoside-diphosphate kinase (ATP:CDP), EC 2.7.4.6
   ATP + CDP <=> ADP + CTP  (cytosol)
   Genes: g.31991.CDS.835

12. ribonucleoside-triphosphate reductase (CTP), EC 1.17.4.2
   CTP + Reduced thioredoxin => H2O + Oxidized thioredoxin + dCTP  (cytosol)
   Genes: g.31991.CDS.1818 or g.31991.CDS.1486

13. ribonucleoside-diphosphate reductase (CDP), EC 1.17.4.1
   Reduced thioredoxin + CDP => H2O + Oxidized thioredoxin + dCDP  (cytosol)
   Genes: g.31991.CDS.399 and g.31991.CDS.94 and g.31991.CDS.1857

14. deoxyuridine kinase (ATP:Deoxyuridine), EC 2.7.1.145, 2.7.1.21
   ATP + Deoxyuridine => H+ + ADP + dUMP  (cytosol)
   Genes: g.31991.CDS.1863

15. thymidylate synthase, EC 2.1.1.45
   dUMP + 5,10-Methylenetetrahydrofolate => 7,8-Dihydrofolate + dTMP  (cytosol)
   Genes: g.31991.CDS.699

16. dTMP kinase, EC 2.7.4.12, 2.7.4.13, 2.7.4.9
   ATP + dTMP => ADP + dTDP  (cytosol)
   Genes: g.31991.CDS.563

17. nucleoside-diphosphate kinase (ATP:dTDP), EC 2.7.4.6
   ATP + dTDP <=> ADP + dTTP  (cytosol)
   Genes: g.31991.CDS.835

18. Nucleoside triphosphate pyrophosphorylase (dttp), EC 3.6.1.19, 3.6.1.9
   H2O + dTTP => H+ + Diphosphate + dTMP  (cytosol)

19. ATP:dUMP phosphotransferase
   ATP + dUMP <=> ADP + dUDP  (cytosol)
   Genes: g.31991.CDS.462 or g.31991.CDS.580

20. Nucleoside-diphosphate kinase (ATP:dUDP), EC 2.7.4.6
   ATP + dUDP <=> ADP + dUTP  (cytosol)
   Genes: g.31991.CDS.835

21. deoxyuridine phosphorylase, EC 2.4.2.1, 2.4.2.2, 2.4.2.3
   phosphate + Deoxyuridine <=> 2-Deoxy-D-ribose 1-phosphate + uracil  (cytosol)
   Genes: (g.31991.CDS.518 or g.31991.CDS.479) or g.31991.CDS.1233

22. nucleoside-diphosphate kinase (ATP:GDP), EC 2.7.4.6
   ATP + GDP <=> ADP + GTP  (cytosol)
   Genes: g.31991.CDS.835

23. nucleoside-diphosphate kinase (ATP:UDP), EC 2.7.4.6
   ATP + UDP <=> ADP + UTP  (cytosol)
   Genes: g.31991.CDS.835

24. CTP synthase (NH3), EC 6.3.4.2
   ATP + Ammonium + UTP => 2 H+ + ADP + phosphate + CTP  (cytosol)
   Genes: g.31991.CDS.753 or g.31991.CDS.1224

25. UTPcytidine 5-phosphotransferase
   UTP + Cytidine => H+ + UDP + CMP  (cytosol)
   Genes: g.31991.CDS.1738

26. ribonucleoside-triphosphate reductase (UTP), EC 1.17.4.2
   UTP + Reduced thioredoxin => H2O + Oxidized thioredoxin + dUTP  (cytosol)
   Genes: g.31991.CDS.1818 or g.31991.CDS.1486

27. 5'-nucleotidase (AMP), EC 3.1.3.5
   H2O + AMP => phosphate + Adenosine  (cytosol)

28. adenosine kinase, EC 2.7.1.20, 2.7.1.74
   ATP + Adenosine => H+ + ADP + AMP  (cytosol)
   Genes: g.31991.CDS.1902

29. purine-nucleoside phosphorylase (Adenosine), EC 2.4.2.1
   phosphate + Adenosine <=> Adenine + alpha-D-Ribose 1-phosphate  (cytosol)
   Genes: g.31991.CDS.479 or g.31991.CDS.518

30. purine-nucleoside phosphorylase (Xanthosine), EC 2.4.2.-, 2.4.2.1
   phosphate + xanthosine <=> alpha-D-Ribose 1-phosphate + Xanthine  (cytosol)
   Genes: g.31991.CDS.479 or g.31991.CDS.518

31. ribonucleoside-diphosphate reductase (ADP), EC 1.17.4.1
   ADP + Reduced thioredoxin => H2O + Oxidized thioredoxin + dADP  (cytosol)
   Genes: g.31991.CDS.1857 and g.31991.CDS.94 and g.31991.CDS.399

32. guanylate kinase (GMPdATP), EC 2.7.4.8
   GMP + dATP <=> GDP + dADP  (cytosol)
   Genes: g.31991.CDS.580

33. Nucleoside-diphosphate kinase (ATP:dADP), EC 2.7.4.6
   ATP + dADP <=> ADP + dATP  (cytosol)
   Genes: g.31991.CDS.835

34. ATP:AMP phosphotransferase Purine metabolism EC:2.7.4.11
   ATP + dAMP(2-) <=> ADP + dADP  (cytosol)
   Genes: g.31991.CDS.1397

35. ribonucleoside-diphosphate reductase (GDP), EC 1.17.4.1
   GDP + Reduced thioredoxin => H2O + Oxidized thioredoxin + dGDP  (cytosol)
   Genes: g.31991.CDS.94 and g.31991.CDS.399 and g.31991.CDS.1857

36. deoxyguanylate kinase (dGMP:ATP), EC 2.7.4.12, 2.7.4.13, 2.7.4.8
   ATP + dGMP <=> ADP + dGDP  (cytosol)
   Genes: g.31991.CDS.580 or g.31991.CDS.580

37. Nucleoside-diphosphate kinase (ATP:dGDP), EC 2.7.4.6
   ATP + dGDP <=> ADP + dGTP  (cytosol)
   Genes: g.31991.CDS.835

38. Nucleoside triphosphate tripolyhydrolase, EC 3.1.5.1
   H2O + dGTP => triphosphate(5-) + Deoxyguanosine  (cytosol)
   Genes: g.31991.CDS.554

39. ATP:deoxyguanosine 5-phosphotransferase Purine metabolism EC:2.7.1.113
   ATP + Deoxyguanosine => H+ + ADP + dGMP  (cytosol)
   Genes: (g.31991.CDS.1170 and g.31991.CDS.1170) or g.31991.CDS.1170

40. 5'-nucleotidase (dGMP), EC 3.1.3.5, 3.1.3.89
   H2O + dGMP => phosphate + Deoxyguanosine  (cytosol)

41. adenylate kinase (Inorganic triphosphate), EC 2.7.4.3
   AMP + triphosphate(5-) <=> ADP + Diphosphate  (cytosol)
   Genes: g.31991.CDS.1397

42. ribonucleoside-diphosphate reductase (UDP), EC 1.17.4.1
   UDP + Reduced thioredoxin => H2O + Oxidized thioredoxin + dUDP  (cytosol)
   Genes: g.31991.CDS.1857 and g.31991.CDS.399 and g.31991.CDS.94

43. ribonucleoside-triphosphate reductase (ATP), EC 1.17.4.2
   ATP + Reduced thioredoxin => H2O + Oxidized thioredoxin + dATP  (cytosol)
   Genes: g.31991.CDS.1818 or g.31991.CDS.1486

44. ribonucleoside-triphosphate reductase (GTP), EC 1.17.4.2
   GTP + Reduced thioredoxin => H2O + Oxidized thioredoxin + dGTP  (cytosol)
   Genes: g.31991.CDS.1818 or g.31991.CDS.1486

45. thymidine kinase (ATP:thymidine), EC 2.7.1.145, 2.7.1.21
   ATP + Thymidine => H+ + ADP + dTMP  (cytosol)
   Genes: g.31991.CDS.1863

46. UMP kinase, EC 2.7.4.14, 2.7.4.22, 2.7.4.4
   ATP + UMP <=> ADP + UDP  (cytosol)
   Genes: g.31991.CDS.462 or g.31991.CDS.1397 or g.31991.CDS.580

47. adenylosuccinate synthase, EC 6.3.4.4
   GTP + L-aspartate(1-) + IMP => 2 H+ + phosphate + N6-(1,2-Dicarboxyethyl)-AMP + GDP  (cytosol)
   Genes: g.31991.CDS.615

48. ITPcytidine 5-phosphotransferase
   Cytidine + ITP(3-) => H+ + CMP + IDP(3-)  (cytosol)
   Genes: g.31991.CDS.1524

49. nucleoside-diphosphate kinase (ATP:IDP), EC 2.7.4.6
   ATP + IDP(3-) <=> ADP + ITP(3-)  (cytosol)
   Genes: g.31991.CDS.835

50. deoxyadenosine kinase, EC 2.7.1.145, 2.7.1.74, 2.7.1.76
   ATP + 2-deoxyadenosine => H+ + ADP + dAMP(2-)  (cytosol)
   Genes: g.31991.CDS.1170 and g.31991.CDS.1170

51. 5'-nucleotidase (dAMP), EC 3.1.3.5, 3.1.3.89
   H2O + dAMP(2-) => phosphate + 2-deoxyadenosine  (cytosol)

52. guanylate kinase (GMP:ATP), EC 2.7.4.8
   ATP + GMP <=> ADP + GDP  (cytosol)
   Genes: g.31991.CDS.580 or g.31991.CDS.580

53. GMP reductase, EC 1.7.1.7
   2 H+ + NADPH + GMP => NADP+ + IMP + Ammonium  (cytosol)
   Genes: g.31991.CDS.1222

54. IMP dehydrogenase, EC 1.1.1.205
   H2O + NAD+ + IMP => H+ + NADH + Xanthosine 5'-phosphate  (cytosol)
   Genes: g.31991.CDS.361 or g.31991.CDS.1636

55. GMP synthase, EC 6.3.5.2
   H2O + ATP + L-glutamine + Xanthosine 5'-phosphate => 2 H+ + L-glutamate(1-) + AMP + Diphosphate + GMP  (cytosol)
   Genes: g.31991.CDS.1676

56. 5'-nucleotidase (GMP), EC 3.1.3.5
   H2O + GMP => phosphate + Guanosine  (cytosol)

57. 5'-nucleotidase (XMP), EC 3.1.3.5
   H2O + Xanthosine 5'-phosphate => phosphate + xanthosine  (cytosol)

Genes: g.31991.CDS.1397, g.31991.CDS.1030, g.31991.CDS.1902, g.31991.CDS.180, g.31991.CDS.956, g.31991.CDS.615, g.31991.CDS.753, g.31991.CDS.1224, g.31991.CDS.1738, g.31991.CDS.1524, g.31991.CDS.1170, g.31991.CDS.580, g.31991.CDS.563, g.31991.CDS.1863, g.31991.CDS.518, g.31991.CDS.479, g.31991.CDS.1233, g.31991.CDS.1222, g.31991.CDS.1676, g.31991.CDS.361, g.31991.CDS.1636, g.31991.CDS.835, g.31991.CDS.554, g.31991.CDS.1857, g.31991.CDS.94, g.31991.CDS.399, g.31991.CDS.1818, g.31991.CDS.1486, g.31991.CDS.699, g.31991.CDS.462